SRR9220387.asm1 (Gibbons-Lab/2021_microbiome_course_data): Lipids
Organism: an organism or community that the file does not name
10 reactions and 12 genes.
The model file names no subsystems; reactions are grouped by the subsystem or pathway that their identifiers have in BiGG, VMH, KEGG or MetaCyc, so a group may be only a fragment of its pathway.

reaction | equation | compartment | EC | gene rule | PMID
ACACT5r_1: Acetyl CoA C acyltransferase  decanoyl CoA | Acetyl-CoA + Decanoyl CoA <-> 3-Oxododecanoyl-CoA + Coenzyme A | cytosol | 2.3.1.16 | k141_129_79 | -
ACACT6r_1: Acetyl CoA C acyltransferase  dodecanoyl CoA | Acetyl-CoA + Dodecanoyl CoA n C120CoA <-> 3-Oxotetradecanoyl-CoA + Coenzyme A | cytosol | - | k141_129_79 | -
ACOAD4_1: Acyl CoA dehydrogenase  decanoyl CoA | Decanoyl CoA + Nicotinamide adenine dinucleotide <-> Trans-Dec-2-enoyl-CoA + H+ + Nicotinamide adenine dinucleotide - reduced | cytosol | 1.3.99.3 | k141_44_97 | -
ACOAD5_1: Acyl CoA dehydrogenase  dodecanoyl CoA | Dodecanoyl CoA n C120CoA + Nicotinamide adenine dinucleotide <-> H+ + Nicotinamide adenine dinucleotide - reduced + Trans Dodec 2 enoyl CoA | cytosol | - | k141_44_97 | -
ECOAH5_1: 3 hydroxyacyl CoA dehydratase  3 hydroxydodecanoyl CoA | (S)-3-Hydroxydodecanoyl-CoA <-> H2O + Trans Dodec 2 enoyl CoA | cytosol | 4.2.1.17, 4.2.1.74 | k141_1_13 | -
ACOAD7: Acyl-CoA dehydrogenase (hexadecanoyl-CoA) | Nicotinamide adenine dinucleotide + Palmitoyl-CoA (n-C16:0CoA) <-> H+ + Trans-Hexadec-2-enoyl-CoA + Nicotinamide adenine dinucleotide - reduced | cytosol | - | k141_26_113 or k141_44_97 | -
HACD1_1: 3 hydroxyacyl CoA dehydrogenase  acetoacetyl CoA | Acetoacetyl-CoA + H+ + Nicotinamide adenine dinucleotide - reduced <-> S 3 Hydroxybutyryl CoA + Nicotinamide adenine dinucleotide | cytosol | 1.1.1.35 | k141_1_11 | -
ECOAH1_1: 3 hydroxyacyl CoA dehydratase  3 hydroxybutanoyl CoA | S 3 Hydroxybutyryl CoA <-> Crotonoyl-CoA + H2O | cytosol | 4.2.1.150, 4.2.1.17, 4.2.1.55 | k141_1_13 | -
HACOADr: 3 hydroxyacyl CoA dehydrogenase | 3-Hydroxy-2-methylpropanoate + Nicotinamide adenine dinucleotide -> H+ + S Methylmalonate semialdehyde + Nicotinamide adenine dinucleotide - reduced | cytosol | - | k141_1_11 | -
KAS2: B-ketoacyl synthetase (n-C14:0) | Acetyl-CoA + 17 H+ + 6 Malonyl CoA + 12 Nicotinamide adenine dinucleotide phosphate - reduced -> 6 CO2 + 7 Coenzyme A + 5 H2O + 12 Nicotinamide adenine dinucleotide phosphate + Tetradecanoate (n-C14:0) | cytosol | 2.3.1.41 | (k141_16_58 and k141_16_60 and k141_16_61 and k141_16_62 and k141_96_53) or (k141_141_40 and k141_16_58 and k141_16_60 and k141_16_61 and k141_16_62 and k141_48_97) | -